One subsystem of AUG15_reduced_model_CF_ZeLa_P2_Bio148 (LewisLabUCSD/iCHO3K), a genome-scale metabolic model of an organism or community that the file does not name: 97 reactions.

Boundary reactions, extracellular space, leaves the system: 11-Dehydro-thromboxane B2; 7,8-dihydrobiopterin; dopamine-3-o-glucuronide; dopamine-4-o-glucuronide; 5-s-cysteinylglycine dopa; n-acetylneuraminate; keto-phenylpyruvate; 5beta-cholestane-3alpha,7alpha,26-triol; 2 hydroxybutyrate c4h7o3; 2-hydroxyphenylacetate; 3,4-dihydroxyphenylethyleneglycol; 3',5'-cyclic gmp; 4-aminobutanal; 5-oxoproline; acetate; Acetone; n-acetyl-d-glucosamine; 1-alkyl 2-lysoglycerol 3-phosphocholine; beta-alanine; l-alanine; l-aspartate(1-); bilirubin beta-diglucuronide; (5z,9e,14z)-(8xi,11r,12s)-11,12-epoxy-8-hydroxyicosa-5,9,14-trienoate; camp c10h11n5o6p; alloxan; carbon monoxide; creatine cytosol; cervonic acid, c22:6 n-3; chondroitin sulfate e (galnac4,6dis-glca) proteoglycan; formate; (gal)4 (glc)1 (glcnac)2 (lfuc)1 (cer)1 (14); galactitol; d-glucuronate; l-glutamate(1-); glycine; (s)-glycerate; oxidized glutathione; guanine; apoa1; lactose-6p; galactosylglycerol; prostaglandin a2; prostaglandin e3; hypoxanthine; l-iduronate; (r)-lactate; l-cystine; d-mannose; ammonium; 9-o-acetylated gd3; oxalate; 1-alkyl 2-acteylglycerol 3-phosphocholine; l-proline; prostaglandin-b2; prostaglandin e1; 5-phospho-alpha-d-ribose 1-diphosphate; pyruvate; ubiquinol-10; (s)-3-sulfonatolactate(2-); thymine c5h6n2o2; thiosulfate; uracil; urate c5h4n4o3; urea ch4n2o; omega hydroxy dodecanoate (n-c12:0); omega hydroxy tetradecanoate (n-c14:0); choline c5h14no; cholate c; n(1)-acetylspermidine; 11-cis-eicosenoate; 5-s-glutathionyl-dopamine; 18r-hydroxy-5z,8z,11z,14z,16e-eicosapentaenoic acid; trans-delta-2-heptadecanoic acid.
Boundary reactions, extracellular space, both ways: trans 4 hydroxy l proline c5h9no3; ethanol; d-glucose; proton; h2o; bicarbonate; o2; l-phenylalanine; phosphate; sulfate; l-tyrosine.
Boundary reactions, extracellular space, enters the system: l-argininium(1+); l-asparagine; l-cysteine; l-glutamine; l-histidine; l-isoleucine; l-leucine; l-lysinium(1+); l-methionine; l-serine; l-threonine; l-tryptophan; l-valine.

Subsystem: EXTRACELLULAR EXCHANGE